# De Novo Triacylglycerol Biosynthesis TG(i-20:0/i-16:0/13:0) (SMP0040477, PW041381)

Organism: Homo sapiens
Category: Metabolic

## Description
A triglyceride (TG, triacylglycerol, TAG, or triacylglyceride) is an ester derived from glycerol and three fatty acids. Triglycerides are the main constituents of body fat in humans and other animals, as well as vegetable fat. They are also present in the blood to enable the bidirectional transference of adipose fat and blood glucose from the liver, and are a major component of human skin oils. (Wikipedia) De novo biosynthesis of triglycerides is also known as the phosphatidic acid pathway, and it is mainly associated with the liver and adipose tissue. All membrane-localized enzymes are coloured dark green in the image. First, dihydroxyacetone phosphate (or glycerone phosphate) from glycolysis is used by the cytosolic enzyme glycerol-3-phosphate dehydrogenase [NAD(+)] to synthesize sn-glycerol 3-phosphate. Second, the mitochondrial outer membrane enzyme glycerol-3-phosphate acyltransferase esterifies an acyl-group to the sn-1 position of sn-glycerol 3-phosphate to form 1-acyl-sn-glycerol 3-phosphate (lysophosphatidic acid or LPA). The next three steps are localized to the endoplasmic reticulum membrane. The enzyme 1-acyl-sn-glycerol-3-phosphate acyltransferase converts LPA into phosphatidic acid (1,2-diacyl-sn-glycerol 3-phosphate) by esterifying an acyl-group to the sn-2 position of the glycerol backbone. Next, magnesium-dependent phosphatidate phosphatase catalyzes the conversion of phosphatidic acid into diacylglycerol. Last, the enzyme diacylglycerol O-acyltransferase synthesizes triacylglycerol from diacylglycerol and a fatty acyl-CoA.

## Reactions
1. NADH + Dihydroxyacetone phosphate + Hydrogen Ion => NAD + Glycerol 3-phosphate; enzyme: Glycerol-3-phosphate dehydrogenase [NAD(+)], cytoplasmic (GPD1)
2. Isoeicosanoyl-CoA + Glycerol 3-phosphate => Coenzyme A + LPA(i-20:0/0:0); enzyme: Glycerol-3-phosphate acyltransferase 1, mitochondrial (GPAM)
3. LPA(i-20:0/0:0) + Isohexadecanoyl-CoA => Coenzyme A + PA(i-20:0/i-16:0); enzyme: 1-acyl-sn-glycerol-3-phosphate acyltransferase alpha (AGPAT1)
4. Water + PA(i-20:0/i-16:0) => DG(i-20:0/i-16:0/0:0) + Phosphate; enzyme: Phosphatidate phosphatase LPIN1 (LPIN1)
5. DG(i-20:0/i-16:0/0:0) + Tridecanoyl-CoA => Coenzyme A + TG(i-20:0/i-16:0/13:0); enzyme: Diacylglycerol O-acyltransferase 1 (DGAT1)

## Linked pathways
Glycolysis via Dihydroxyacetone phosphate

## Proteins
Glycerol-3-phosphate acyltransferase 1, mitochondrial (GPAM, Q9HCL2); Glycerol-3-phosphate dehydrogenase [NAD(+)], cytoplasmic (GPD1, P21695); 1-acyl-sn-glycerol-3-phosphate acyltransferase alpha (AGPAT1, Q99943); Diacylglycerol O-acyltransferase 1 (DGAT1, O75907); Phosphatidate phosphatase LPIN1 (LPIN1, Q14693)

## Metabolites
Coenzyme A; DG(i-20:0/i-16:0/0:0); Dihydroxyacetone phosphate; Glycerol 3-phosphate; Hydrogen Ion; Isoeicosanoyl-CoA; Isohexadecanoyl-CoA; LPA(i-20:0/0:0); NAD; NADH; PA(i-20:0/i-16:0); Phosphate; TG(i-20:0/i-16:0/13:0); Tridecanoyl-CoA; Water

## References
PMID 18238778, PMID 21873652, PMID 16214399, PMID 8944226, PMID 24549054, PMID 7772607, PMID 14702039, PMID 17974005